Methylacidiphylum fumariolicum Pic - GEMv1.0.2 (asaldivar93/teaching_m_models): Anaplerotic Reactions
Organism: an organism or community that the file does not name
5 reactions and 6 genes.
The model file names no subsystems; reactions are grouped by the subsystem or pathway that their identifiers have in BiGG, VMH, KEGG or MetaCyc, so a group may be only a fragment of its pathway.

1. Phosphoenolpyruvate carboxykinase, EC 4.1.1.49
   ATP + oxaloacetate -> ADP + CO2 + phosphoenolpyruvate  (cytosol)
   Genes: pckA

2. Isocitrate lyase, EC 4.1.3.1
   D-threo-isocitrate -> glyoxylate + succinate  (cytosol)
   Genes: aceA

3. Malate synthase, EC 2.3.3.9
   acetyl-CoA + glyoxylate + H2O -> CoA + (S)-malate + H+  (cytosol)
   Genes: KZZ20_RS02655

4. Inorganic diphosphatase, EC 3.6.1.1
   diphosphate + H2O -> H+ + 2 phosphate  (cytosol)
   Genes: KZZ20_RS05860 or KZZ20_RS00430

5. Phosphoenolpyruvate carboxylase, EC 4.1.1.36
   H+ + (R)-4'-phosphopantothenoyl-L-cysteine -> CO2 + 4'-phosphopantetheine  (cytosol)
   Genes: KZZ20_RS04210

Genes: pckA, aceA, KZZ20_RS05860, KZZ20_RS00430, KZZ20_RS04210, KZZ20_RS02655